SRR9275458.asm1 (Gibbons-Lab/2021_microbiome_course_data): Mannan Metabolism
Organism: an organism or community that the file does not name
3 reactions and 1 gene.
The model file names no subsystems; reactions are grouped by the subsystem or pathway that their identifiers have in BiGG, VMH, KEGG or MetaCyc, so a group may be only a fragment of its pathway.

1. Hydrolysis of galactomannan (GALMAN4)
   Galactomannan(n=4 repeat units mannose, alpha-1,4 man) + 3 H2O → D-Galactose + 3 D-Mannose  (cytosol)
   Genes: k141_17_8

2. Hydrolysis of galactomannan (GALMAN6)
   Galactomannan(n=6 repeat units mannose, alpha-1,4 man) + 5 H2O → 2 D-Galactose + 4 D-Mannose  (cytosol)
   Genes: k141_17_8

3. Mannase (MANA1)
   H2O + Mannobiose (beta-1,4) → 2 D-Mannose  (cytosol)